One subsystem of Bifidobacterium_longum_subsp__infantis_ATCC_15697_=_JCM_1222_SEED_model (Waschina/gapseqEval), a genome-scale metabolic model of Bifidobacterium longum: 23 reactions and 26 genes.
The model file names no subsystems; reactions are grouped by the subsystem or pathway that their identifiers have in BiGG, VMH, KEGG or MetaCyc, so a group may be only a fragment of its pathway.

- ATP + L-Aspartate ⇌ ADP + 4-Phospho-L-aspartate in the cytosol_0. ATP:L-aspartate 4-phosphotransferase (EC 2.7.2.4), encoded by fig|391904.5.peg.165 or fig|391904.5.peg.166.
- NADPH + H+ + 4-Phospho-L-aspartate → NADP + Phosphate + L-Aspartate4-semialdehyde in the cytosol_0. L-Aspartate-4-semialdehyde:NADP+ oxidoreductase (phosphorylating) (EC 1.2.1.11), encoded by fig|391904.5.peg.167 or fig|391904.5.peg.167.
- NAD + L-Homoserine ⇌ NADH + H+ + L-Aspartate4-semialdehyde in the cytosol_0. L-Homoserine:NAD+ oxidoreductase (EC 1.1.1.3), encoded by fig|391904.5.peg.2327 or fig|391904.5.peg.2327.
- NADP + L-Homoserine ⇌ NADPH + H+ + L-Aspartate4-semialdehyde in the cytosol_0. L-Homoserine:NADP+ oxidoreductase (EC 1.1.1.3), encoded by fig|391904.5.peg.2327 or fig|391904.5.peg.2327.
- ATP + L-Homoserine ⇌ ADP + H+ + O-Phospho-L-homoserine in the cytosol_0. ATP:L-homoserine O-phosphotransferase (EC 2.7.1.39), encoded by fig|391904.5.peg.2326.
- H2O + O-Phospho-L-homoserine → Phosphate + L-Threonine in the cytosol_0. O phospho L homoserine phosphate lyase adding waterL threonine forming (EC 4.2.3.1, 4.2.99.2), encoded by fig|391904.5.peg.1854.
- L-Threonine → NH3 + 2-Oxobutyrate in the cytosol_0. L threonine ammonia lyase 2 oxobutanoate forming (EC 4.3.1.19), encoded by fig|391904.5.peg.2464.
- L-Threonine ⇌ Glycine + Acetaldehyde in the cytosol_0. L threonine acetaldehyde lyase glycine forming (EC 4.1.2.5), encoded by fig|391904.5.peg.1946.
- H2O + Glycine + 5-10-Methylenetetrahydrofolate ⇌ L-Serine + Tetrahydrofolate in the cytosol_0. 5,10-Methylenetetrahydrofolate:glycine hydroxymethyltransferase (EC 2.1.2.1), encoded by fig|391904.5.peg.1853.
- L-Serine → NH3 + Pyruvate in the cytosol_0. L-serine ammonia-lyase (EC 4.2.1.13, 4.3.1.17, 4.3.1.19), encoded by fig|391904.5.peg.1782 and fig|391904.5.peg.1782.
- L-Serine + H+ + H2S ⇌ H2O + L-Cysteine in the cytosol_0. L serine hydro lyase adding hydrogen sulfide L cysteine forming (EC 4.2.1.22), encoded by fig|391904.5.peg.2018.
- L-Serine + Indoleglycerol phosphate → H2O + L-Tryptophan + Glyceraldehyde3-phosphate in the cytosol_0. L serine hydro lyase adding 1 C indol 3 ylglycerol 3 phosphate L tryptophan and glyceraldehyde 3 phosphate forming (EC 4.2.1.20), encoded by fig|391904.5.peg.1382 and fig|391904.5.peg.1381.
- Tetrahydrofolate + S-Aminomethyldihydrolipoylprotein → NH3 + 5-10-Methylenetetrahydrofolate + Dihydrolipolprotein in the cytosol_0. S aminomethyldihydrolipoylprotein 6S tetrahydrofolate aminomethyltransferase ammonia forming (EC 2.1.2.10), encoded by unknown gene and fig|391904.5.peg.2092.
- NAD + Dihydrolipolprotein ⇌ NADH + H+ + Lipoylprotein in the cytosol_0. dihydrolipoylprotein:NAD+ oxidoreductase (EC 1.8.1.4), encoded by fig|391904.5.peg.1896 or (fig|391904.5.peg.2092 and unknown genes and fig|391904.5.peg.2092 and unknown gene).
- Glycine + L-Arginine ⇌ Ornithine + Glycocyamine in the cytosol_0. L-Arginine:glycine amidinotransferase (EC 2.1.4.1), encoded by fig|391904.5.peg.1090.
- H2O + phosphoserine → Phosphate + L-Serine in the cytosol_0. O phospho L serine phosphohydrolase (EC 3.1.3.3), encoded by fig|391904.5.peg.2142.
- NADP + Choline ⇌ NADPH + H+ + Betaine aldehyde in the cytosol_0. rxn12191 (EC 1.1.1.-, 1.1.1.1), encoded by fig|391904.5.peg.2249.
- NAD + Choline ⇌ NADH + H+ + Betaine aldehyde in the cytosol_0. choline dehydrogenase (EC 1.1.1.1), encoded by fig|391904.5.peg.2249.
- H2O + Cystathionine → NH3 + L-Cysteine + 2-Oxobutyrate in the cytosol_0. L cystathionine cysteine lyase deaminating 2 oxobutanoate forming (EC 4.4.1.1), encoded by fig|391904.5.peg.742 or fig|391904.5.peg.2017.
- 2-Oxoglutarate + phosphoserine ⇌ L-Glutamate + 3-Phosphonooxypyruvate in the cytosol_0. 3-Phosphoserine:2-oxoglutarate aminotransferase (EC 2.6.1.52), encoded by fig|391904.5.peg.2160.
- NAD + 3-Phosphoglycerate ⇌ NADH + H+ + 3-Phosphonooxypyruvate in the cytosol_0. 3-Phospho-D-glycerate:NAD+ 2-oxidoreductase (EC 1.1.1.95), encoded by fig|391904.5.peg.846 or fig|391904.5.peg.2257.
- ATP + Glycerate ⇌ ADP + H+ + 3-Phosphoglycerate in the cytosol_0. ATP:(R)-glycerate 3-phosphotransferase (EC 2.7.1.31), encoded by fig|391904.5.peg.1501 or fig|391904.5.peg.1705.
- H2O + 3-Phosphoglycerate ⇌ Phosphate + Glycerate in the cytosol_0. D-Glycerate-3-phosphate phosphohydrolase (EC 3.1.3.38), encoded by fig|391904.5.peg.1870.

Genes: fig|391904.5.peg.1782, fig|391904.5.peg.1896, fig|391904.5.peg.2092, fig|391904.5.peg.165, fig|391904.5.peg.166, fig|391904.5.peg.1501, fig|391904.5.peg.1705, fig|391904.5.peg.1853, fig|391904.5.peg.1870, fig|391904.5.peg.2327, fig|391904.5.peg.167, fig|391904.5.peg.2464, fig|391904.5.peg.2326, fig|391904.5.peg.1090, fig|391904.5.peg.2142, fig|391904.5.peg.2249, fig|391904.5.peg.1854, fig|391904.5.peg.2018, fig|391904.5.peg.846, fig|391904.5.peg.2257, fig|391904.5.peg.742, fig|391904.5.peg.2017, fig|391904.5.peg.1946, fig|391904.5.peg.1382, fig|391904.5.peg.1381, fig|391904.5.peg.2160

Subsystem: Glycine, serine and threonine metabolism